sf301 (PaulineGHG/aucomana): L-lysine biosynthesis III
Organism: an organism or community that the file does not name
6 reactions and 9 genes.

1. aspartate-semialdehyde dehydrogenase
   NADP+ + L-aspartate 4-semialdehyde + phosphate <-> L-aspartyl-4-phosphate + NADPH + H+  (cytosol)
   Genes: (SF2395) or (SF3456)

2. aspartokinase III
   L-aspartate + ATP -> L-aspartyl-4-phosphate + ADP  (cytosol)
   Genes: (SF4181) or (SF0002) or (SF4018) or (SF2503)

3. diaminopimelate decarboxylase
   meso-diaminopimelate + H+ -> L-lysine + CO2  (cytosol)
   Genes: SF2848

4. dihydrodipicolinate synthase
   pyruvate + L-aspartate 4-semialdehyde -> (2S,4S)-4-hydroxy-2,3,4,5-tetrahydrodipicolinate + H2O + H+  (cytosol)
   Genes: SF2521

5. dihydrodipicolinate reductase
   (2S,4S)-4-hydroxy-2,3,4,5-tetrahydrodipicolinate + NAD(P)H + H+ -> (S)-2,3,4,5-tetrahydrodipicolinate + NAD(P)+ + H2O  (cytosol)
   Genes: SF0028

6. rxn03012
   H+ + (S)-2,3,4,5-tetrahydrodipicolinate + H2O <-> L-α-amino-ε-keto-pimelate  (cytosol)

Genes: SF2395, SF3456, SF4181, SF0002, SF4018, SF2503, SF2848, SF2521, SF0028